agita_genomic (mishakula-group/Dechloromonas_agitata_GSM): anteiso-branched-chain fatty acid biosynthesis
Organism: an organism or community that the file does not name
71 reactions and 19 genes.

1. L-Leucine:2-oxoglutarate aminotransferase, EC 2.6.1.42
   2-Oxoglutarate-c0 + L-Leucine-c0 <=> L-Glutamate-c0 + 4MOP-c0  (cytosol)
   Genes: NZ_KI912532_1_1054905_1054018 or NZ_KI912532_1_3609769_3610662

2. 4-methyl-2-oxopentanoate:NAD+ oxidoreductase (CoA-mehtylpropanoylating), EC 1.2.1.25
   NAD-c0 + CoA-c0 + 4MOP-c0 => CO2-c0 + NADH-c0 + Isovaleryl-CoA-c0  (cytosol)
   Genes: NZ_KI912532_1_1383552_1382680

3. Butyryl-[acyl-carrier protein]:malonyl-CoA C-acyltransferase(decarboxylating, oxoacyl- and enoyl-reducing), EC 1.3.1.9
   H+-c0 + NADH-c0 + But-2-enoyl-[acyl-carrier protein]-c0 => NAD-c0 + Butyryl-ACP  (cytosol)
   Genes: NZ_KI912532_1_1936474_1935722 or NZ_KI912532_1_2278586_2280244 or NZ_KI912532_1_2784610_2785392 or NZ_KI912532_1_3248902_3250452 or NZ_KI912532_1_615450_613840

4. butyryl-[acyl-carrier protein]:malonyl-[acyl-carrier-protein] C-acyltransferase (decarboxylating), EC 2.3.1.179, 2.3.1.41
   H+-c0 + Butyryl-ACP + Malonyl-acyl-carrierprotein--c0 => CO2-c0 + 3-Oxohexanoyl-[acp]-c0 + ACP-c0  (cytosol)
   Genes: NZ_KI912532_1_2278586_2280244 or NZ_KI912532_1_2698540_2699496 or NZ_KI912532_1_2701574_2702806 or NZ_KI912532_1_3248902_3250452 or NZ_KI912532_1_615450_613840 or NZ_KI912532_1_937636_936392

5. (3R)-3-Hydroxyhexanoyl-[acyl-carrier-protein]:NADP+ oxidoreductase, EC 1.1.1.100
   NADP-c0 + D-3-Hydroxyhexanoyl-[acp]-c0 <=> H+-c0 + NADPH-c0 + 3-Oxohexanoyl-[acp]-c0  (cytosol)
   Genes: NZ_KI912532_1_1567951_1567211 or NZ_KI912532_1_2278586_2280244 or NZ_KI912532_1_2700445_2701182 or NZ_KI912532_1_3248902_3250452 or NZ_KI912532_1_615450_613840

6. Tetradecanoyl-[acyl-carrier protein]:malonyl-CoA C-acyltransferase(decarboxylating, oxoacyl- and enoyl-reducing), EC 1.3.1.9
   H+-c0 + NADH-c0 + (2E)-Tetradecenoyl-[acp]-c0 => NAD-c0 + Myristoyl-ACP  (cytosol)
   Genes: NZ_KI912532_1_1936474_1935722 or NZ_KI912532_1_2278586_2280244 or NZ_KI912532_1_2784610_2785392 or NZ_KI912532_1_3248902_3250452 or NZ_KI912532_1_615450_613840

7. Tetradecanoyl-[acyl-carrier protein]:malonyl-[acyl-carrier-protein] C-acyltransferase (decarboxylating), EC 2.3.1.179, 2.3.1.41
   H+-c0 + Myristoyl-ACP + Malonyl-acyl-carrierprotein--c0 => CO2-c0 + 3-oxohexadecanoyl-acp-c0 + ACP-c0  (cytosol)
   Genes: NZ_KI912532_1_2278586_2280244 or NZ_KI912532_1_2698540_2699496 or NZ_KI912532_1_2701574_2702806 or NZ_KI912532_1_3248902_3250452 or NZ_KI912532_1_615450_613840 or NZ_KI912532_1_937636_936392

8. (3R)-3-Hydroxypalmitoyl-[acyl-carrier-protein]:NADP+ oxidoreductase, EC 1.1.1.100
   NADP-c0 + R-3-hydroxypalmitoyl-acyl-carrierprotein--c0 <=> H+-c0 + NADPH-c0 + 3-oxohexadecanoyl-acp-c0  (cytosol)
   Genes: NZ_KI912532_1_1567951_1567211 or NZ_KI912532_1_2278586_2280244 or NZ_KI912532_1_2700445_2701182 or NZ_KI912532_1_3248902_3250452 or NZ_KI912532_1_615450_613840

9. Dodecanoyl-[acyl-carrier protein]:malonyl-CoA C-acyltransferase(decarboxylating, oxoacyl- and enoyl-reducing), EC 1.3.1.9
   H+-c0 + NADH-c0 + (2E)-Dodecenoyl-[acp]-c0 => NAD-c0 + Dodecanoyl-ACP  (cytosol)
   Genes: NZ_KI912532_1_1936474_1935722 or NZ_KI912532_1_2278586_2280244 or NZ_KI912532_1_2784610_2785392 or NZ_KI912532_1_3248902_3250452 or NZ_KI912532_1_615450_613840

10. dodecanoyl-[acyl-carrier-protein]:malonyl-[acyl-carrier-protein] C-acyltransferase (decarboxylating), EC 2.3.1.179, 2.3.1.41
   H+-c0 + Dodecanoyl-ACP + Malonyl-acyl-carrierprotein--c0 => CO2-c0 + 3-oxotetradecanoyl-acp-c0 + ACP-c0  (cytosol)
   Genes: NZ_KI912532_1_2278586_2280244 or NZ_KI912532_1_2698540_2699496 or NZ_KI912532_1_2701574_2702806 or NZ_KI912532_1_3248902_3250452 or NZ_KI912532_1_615450_613840 or NZ_KI912532_1_937636_936392

11. (3R)-3-Hydroxytetradecanoyl-[acyl-carrier-protein]:NADP+ oxidoreductase, EC 1.1.1.100
   NADP-c0 + (R)-3-Hydroxytetradecanoyl-[acyl-carrier-protein]-c0 <=> H+-c0 + NADPH-c0 + 3-oxotetradecanoyl-acp-c0  (cytosol)
   Genes: NZ_KI912532_1_1567951_1567211 or NZ_KI912532_1_2278586_2280244 or NZ_KI912532_1_2700445_2701182 or NZ_KI912532_1_3248902_3250452 or NZ_KI912532_1_615450_613840

12. Octanoyl-[acyl-carrier protein]:malonyl-CoA C-acyltransferase(decarboxylating, oxoacyl- and enoyl-reducing), EC 1.3.1.9
   H+-c0 + NADH-c0 + (2E)-Octenoyl-[acp]-c0 => NAD-c0 + Octanoyl-ACP  (cytosol)
   Genes: NZ_KI912532_1_1936474_1935722 or NZ_KI912532_1_2278586_2280244 or NZ_KI912532_1_2784610_2785392 or NZ_KI912532_1_3248902_3250452 or NZ_KI912532_1_615450_613840

13. Octanoyl-[acyl-carrier protein]:malonyl-[acyl-carrier-protein] C-acyltransferase (decarboxylating), EC 2.3.1.179, 2.3.1.41
   H+-c0 + Octanoyl-ACP + Malonyl-acyl-carrierprotein--c0 => CO2-c0 + 3-oxodecanoyl-acp-c0 + ACP-c0  (cytosol)
   Genes: NZ_KI912532_1_2278586_2280244 or NZ_KI912532_1_2698540_2699496 or NZ_KI912532_1_2701574_2702806 or NZ_KI912532_1_3248902_3250452 or NZ_KI912532_1_615450_613840 or NZ_KI912532_1_937636_936392

14. (3R)-3-Hydroxydecanoyl-[acyl-carrier-protein]:NADP+ oxidoreductase, EC 1.1.1.100
   H+-c0 + NADPH-c0 + 3-oxodecanoyl-acp-c0 => NADP-c0 + (R)-3-Hydroxydecanoyl-[acyl-carrier protein]-c0  (cytosol)
   Genes: NZ_KI912532_1_1567951_1567211 or NZ_KI912532_1_2278586_2280244 or NZ_KI912532_1_2700445_2701182 or NZ_KI912532_1_3248902_3250452 or NZ_KI912532_1_615450_613840

15. (3R)-3-Hydroxybutanoyl-[acyl-carrier-protein] hydro-lyase, EC 2.3.1.86
   (R)-3-Hydroxydecanoyl-[acyl-carrier protein]-c0 <=> H2O-c0 + (2E)-Decenoyl-[acp]-c0  (cytosol)
   Genes: NZ_KI912532_1_2278586_2280244 or NZ_KI912532_1_2838980_2838549 or NZ_KI912532_1_3248902_3250452 or NZ_KI912532_1_615450_613840

16. (3R)-3-Hydroxybutanoyl-[acyl-carrier-protein] hydro-lyase, EC 2.3.1.86
   D-3-Hydroxyhexanoyl-[acp]-c0 <=> H2O-c0 + (2E)-Hexenoyl-[acp]-c0  (cytosol)
   Genes: NZ_KI912532_1_2278586_2280244 or NZ_KI912532_1_2838980_2838549 or NZ_KI912532_1_3248902_3250452 or NZ_KI912532_1_615450_613840

17. (3R)-3-Hydroxypalmitoyl-[acyl-carrier-protein] hydro-lyase, EC 2.3.1.86
   R-3-hydroxypalmitoyl-acyl-carrierprotein--c0 <=> H2O-c0 + (2E)-Hexadecenoyl-[acp]-c0  (cytosol)
   Genes: NZ_KI912532_1_2278586_2280244 or NZ_KI912532_1_2838980_2838549 or NZ_KI912532_1_3248902_3250452 or NZ_KI912532_1_615450_613840

18. (3R)-3-Hydroxypalmitoyl-[acyl-carrier-protein] hydro-lyase, EC 2.3.1.86
   (R)-3-Hydroxytetradecanoyl-[acyl-carrier-protein]-c0 <=> H2O-c0 + (2E)-Tetradecenoyl-[acp]-c0  (cytosol)
   Genes: NZ_KI912532_1_2278586_2280244 or NZ_KI912532_1_2838980_2838549 or NZ_KI912532_1_3248902_3250452 or NZ_KI912532_1_615450_613840

19. Dodecanoyl-[acyl-carrier-protein] hydrolase, EC 3.1.2.21
   H2O-c0 + Dodecanoyl-ACP => H+-c0 + ACP-c0 + ddca  (cytosol)
   Genes: NZ_KI912532_1_143149_141098 or NZ_KI912532_1_2024829_2026937 or NZ_KI912532_1_224895_222478 or NZ_KI912532_1_2482969_2480840 or NZ_KI912532_1_2550256_2552613

20. Hexanoyl-[acyl-carrier protein]:malonyl-CoA C-acyltransferase(decarboxylating, oxoacyl- and enoyl-reducing), EC 1.3.1.9
   H+-c0 + NADH-c0 + (2E)-Hexenoyl-[acp]-c0 => NAD-c0 + Hexanoyl-ACP  (cytosol)
   Genes: NZ_KI912532_1_1936474_1935722 or NZ_KI912532_1_2278586_2280244 or NZ_KI912532_1_2784610_2785392 or NZ_KI912532_1_3248902_3250452 or NZ_KI912532_1_615450_613840

21. hexanoyl-[acyl-carrier protein]:malonyl-[acyl-carrier-protein] C-acyltransferase (decarboxylating), EC 2.3.1.179, 2.3.1.41
   H+-c0 + Hexanoyl-ACP + Malonyl-acyl-carrierprotein--c0 => CO2-c0 + 3-oxooctanoyl-acp-c0 + ACP-c0  (cytosol)
   Genes: NZ_KI912532_1_2278586_2280244 or NZ_KI912532_1_2698540_2699496 or NZ_KI912532_1_2701574_2702806 or NZ_KI912532_1_3248902_3250452 or NZ_KI912532_1_615450_613840 or NZ_KI912532_1_937636_936392

22. (3R)-3-Hydroxyoctanoyl-[acyl-carrier-protein]:NADP+ oxidoreductase, EC 1.1.1.100
   NADP-c0 + (R)-3-Hydroxyoctanoyl-[acyl-carrier protein]-c0 <=> H+-c0 + NADPH-c0 + 3-oxooctanoyl-acp-c0  (cytosol)
   Genes: NZ_KI912532_1_1567951_1567211 or NZ_KI912532_1_2278586_2280244 or NZ_KI912532_1_2700445_2701182 or NZ_KI912532_1_3248902_3250452 or NZ_KI912532_1_615450_613840

23. Decanoyl-[acyl-carrier protein]:malonyl-CoA C-acyltransferase(decarboxylating, oxoacyl- and enoyl-reducing), EC 1.3.1.9
   H+-c0 + NADH-c0 + (2E)-Decenoyl-[acp]-c0 => NAD-c0 + Decanoyl-ACP  (cytosol)
   Genes: NZ_KI912532_1_1936474_1935722 or NZ_KI912532_1_2278586_2280244 or NZ_KI912532_1_2784610_2785392 or NZ_KI912532_1_3248902_3250452 or NZ_KI912532_1_615450_613840

24. Decanoyl-[acyl-carrier protein]:malonyl-[acyl-carrier-protein] C-acyltransferase (decarboxylating), EC 2.3.1.179, 2.3.1.41
   H+-c0 + Decanoyl-ACP + Malonyl-acyl-carrierprotein--c0 => CO2-c0 + 3-oxododecanoyl-acp-c0 + ACP-c0  (cytosol)
   Genes: NZ_KI912532_1_2278586_2280244 or NZ_KI912532_1_2698540_2699496 or NZ_KI912532_1_2701574_2702806 or NZ_KI912532_1_3248902_3250452 or NZ_KI912532_1_615450_613840 or NZ_KI912532_1_937636_936392

25. (3R)-3-Hydroxydodecanoyl-[acyl-carrier-protein]:NADP+ oxidoreductase, EC 1.1.1.100
   NADP-c0 + D-3-Hydroxydodecanoyl-[acp]-c0 <=> H+-c0 + NADPH-c0 + 3-oxododecanoyl-acp-c0  (cytosol)
   Genes: NZ_KI912532_1_1567951_1567211 or NZ_KI912532_1_2278586_2280244 or NZ_KI912532_1_2700445_2701182 or NZ_KI912532_1_3248902_3250452 or NZ_KI912532_1_615450_613840

26. Hexadecanoyl-[acyl-carrier protein]:malonyl-CoA C-acyltransferase(decarboxylating, oxoacyl- and enoyl-reducing), EC 1.3.1.9
   H+-c0 + NADH-c0 + (2E)-Hexadecenoyl-[acp]-c0 => NAD-c0 + hexadecanoyl-acp  (cytosol)
   Genes: NZ_KI912532_1_1936474_1935722 or NZ_KI912532_1_2278586_2280244 or NZ_KI912532_1_2784610_2785392 or NZ_KI912532_1_3248902_3250452 or NZ_KI912532_1_615450_613840

27. 3-methyl-2-oxobutanoate:NAD+ oxidoreductase (CoA-mehtylpropanoylating), EC 1.2.1.25
   NAD-c0 + CoA-c0 + 3-Methyl-2-oxobutanoate-c0 => CO2-c0 + NADH-c0 + Isobutyryl-CoA-c0  (cytosol)
   Genes: NZ_KI912532_1_1383552_1382680

28. acyl-[acyl-carrier-protein]:NAD+ oxidoreductase, EC 1.3.1.9
   H+-c0 + NADH-c0 + trans-2,3-Dehydroacyl-[acyl-carrier protein] => NAD-c0 + Acyl-[acyl-carrier protein]  (cytosol)
   Genes: NZ_KI912532_1_1936474_1935722 or NZ_KI912532_1_2784610_2785392

29. (S)-3-methyl-2-oxopentanoate:NAD+ 2-oxidoreductase (CoA-methylbutanoylating), EC 1.2.1.25
   NAD-c0 + CoA-c0 + 3MOP-c0 => CO2-c0 + NADH-c0 + 2-Methylbutyryl-CoA-c0  (cytosol)
   Genes: NZ_KI912532_1_1383552_1382680

30. rxn07579, EC 1.3.1.9
   H+-c0 + NADH-c0 + (2E)-Octadecenoyl-[acp]-c0 => NAD-c0 + Stearoyl-[acyl-carrier protein]  (cytosol)
   Genes: NZ_KI912532_1_1936474_1935722 or NZ_KI912532_1_2784610_2785392

31. RXN-9548, EC 3.1.2.14
   H2O-c0 + Stearoyl-[acyl-carrier protein] => H+-c0 + ACP-c0 + ocdca-c0  (cytosol)

32. (3R)-3-Hydroxybutanoyl-[acyl-carrier protein]:NADP+ oxidoreductase, EC 1.1.1.100
   NADP-c0 + (R)-3-Hydroxybutanoyl-[acyl-carrier protein]-c0 <=> H+-c0 + NADPH-c0 + Acetoacetyl-ACP-c0  (cytosol)
   Genes: NZ_KI912532_1_1567951_1567211 or NZ_KI912532_1_2278586_2280244 or NZ_KI912532_1_2700445_2701182 or NZ_KI912532_1_3248902_3250452 or NZ_KI912532_1_615450_613840

33. Acyl-[acyl-carrier-protein]:malonyl-[acyl-carrier-protein] C-acyltransferase (decarboxylating), EC 2.3.1.179, 2.3.1.41
   H+-c0 + Malonyl-acyl-carrierprotein--c0 + Acetyl-ACP-c0 => CO2-c0 + Acetoacetyl-ACP-c0 + ACP-c0  (cytosol)
   Genes: NZ_KI912532_1_2278586_2280244 or NZ_KI912532_1_2698540_2699496 or NZ_KI912532_1_2701574_2702806 or NZ_KI912532_1_3248902_3250452 or NZ_KI912532_1_615450_613840 or NZ_KI912532_1_937636_936392

34. Octanoyl-[acyl-carrier protein]:malonyl-CoA C-acyltransferase(decarboxylating, oxoacyl- and enoyl-reducing and thioester-hydrolysing), EC 2.3.1.85, 2.3.1.86
   H+-c0 + NADPH-c0 + (2E)-Octenoyl-[acp]-c0 => NADP-c0 + Octanoyl-ACP  (cytosol)
   Genes: NZ_KI912532_1_2278586_2280244 or NZ_KI912532_1_2784610_2785392 or NZ_KI912532_1_3248902_3250452 or NZ_KI912532_1_615450_613840

35. fatty-acyl-ACP hydrolase, EC 3.1.2.14
   H2O-c0 + Octanoyl-ACP => H+-c0 + ACP-c0 + octanoate-c0  (cytosol)

36. Butyryl-[acyl-carrier protein]:malonyl-CoA C-acyltransferase(decarboxylating, oxoacyl- and enoyl-reducing and thioester-hydrolysing), EC 1.3.1.10, 1.3.1.104, 1.3.1.39
   H+-c0 + NADPH-c0 + But-2-enoyl-[acyl-carrier protein]-c0 => NADP-c0 + Butyryl-ACP  (cytosol)
   Genes: NZ_KI912532_1_2784610_2785392

37. Tetradecanoyl-[acyl-carrier protein]:malonyl-CoA C-acyltransferase(decarboxylating, oxoacyl- and enoyl-reducing and thioester-hydrolysing), EC 2.3.1.85, 2.3.1.86
   NADP-c0 + Myristoyl-ACP => H+-c0 + NADPH-c0 + (2E)-Tetradecenoyl-[acp]-c0  (cytosol)
   Genes: NZ_KI912532_1_2278586_2280244 or NZ_KI912532_1_2784610_2785392 or NZ_KI912532_1_3248902_3250452 or NZ_KI912532_1_615450_613840 Closed in the default model.

38. Hexadecanoyl-[acyl-carrier protein:malonyl-CoA C-acyltransferase(decarboxylating, oxoacyl- and enoyl-reducing and thioester-hydrolysing), EC 2.3.1.85, 2.3.1.86
   H+-c0 + NADPH-c0 + (2E)-Hexadecenoyl-[acp]-c0 => NADP-c0 + hexadecanoyl-acp  (cytosol)
   Genes: NZ_KI912532_1_2278586_2280244 or NZ_KI912532_1_2784610_2785392 or NZ_KI912532_1_3248902_3250452 or NZ_KI912532_1_615450_613840

39. 3-oxoacyl-[acyl-carrier-protein] reductase (n-C12:1), EC 1.1.1.100
   H+-c0 + NADPH-c0 + 3-oxo-cis-dodec-5-enoyl-[acyl-carrier protein]-c0 <=> NADP-c0 + (R)-3-hydroxy-cis-dodec-5-enoyl-[acyl-carrier protein]-c0  (cytosol)
   Genes: NZ_KI912532_1_1567951_1567211 or NZ_KI912532_1_2700445_2701182

40. 3-hydroxyacyl-[acyl-carrier-protein] dehydratase (n-C12:1), EC 4.2.1.59, 4.2.1.58, 4.2.1.60, 4.2.1.61
   (R)-3-hydroxy-cis-dodec-5-enoyl-[acyl-carrier protein]-c0 => H2O-c0 + trans-3-cis-5-dodecenoyl-[acyl-carrier protein]-c0  (cytosol)
   Genes: NZ_KI912532_1_2838980_2838549

41. (3R)-3-Hydroxypalmitoyl-[acyl-carrier protein] hydro-lyase, EC 4.2.1.59, 4.2.1.58, 4.2.1.60, 4.2.1.61
   R-3-hydroxypalmitoyl-acyl-carrierprotein--c0 <=> H2O-c0 + 2-Hexadecenoyl-[acyl-carrier protein]  (cytosol)
   Genes: NZ_KI912532_1_2838980_2838549

42. 3-hydroxyacyl-[acyl-carrier-protein] dehydratase (n-C4:0), EC 4.2.1.59, 4.2.1.58, 4.2.1.60, 4.2.1.61
   (R)-3-Hydroxyacyl-[acyl-carrier protein]-c0 <=> H2O-c0 + But-2-enoyl-[acyl-carrier protein]-c0  (cytosol)
   Genes: NZ_KI912532_1_2838980_2838549

43. fatty-acyl-ACP hydrolase, EC 3.1.2.14
   H2O-c0 + Decanoyl-ACP => H+-c0 + ACP-c0 + Decanoate  (cytosol)

44. Dodecanoyl-[acyl-carrier protein]: malonyl-CoA C-acyltransferase(decarboxylating, oxoacyl- and enoyl-reducing and thioester-hydrolysing), EC 2.3.1.85, 2.3.1.86
   H+-c0 + NADPH-c0 + (2E)-Dodecenoyl-[acp]-c0 => NADP-c0 + Dodecanoyl-ACP  (cytosol)
   Genes: NZ_KI912532_1_2278586_2280244 or NZ_KI912532_1_2784610_2785392 or NZ_KI912532_1_3248902_3250452 or NZ_KI912532_1_615450_613840

45. 3-oxoacyl-[acyl-carrier-protein] reductase (n-C14:1), EC 1.1.1.100
   H+-c0 + NADPH-c0 + 3-oxo-cis-myristol-7-eoyl-[acyl-carrier protein]-c0 <=> NADP-c0 + (R)-3-hydroxy-cis-myristol-7-eoyl-[acyl-carrier protein]-c0  (cytosol)
   Genes: NZ_KI912532_1_1567951_1567211 or NZ_KI912532_1_2700445_2701182

46. 3-hydroxyacyl-[acyl-carrier-protein] dehydratase (n-C14:1), EC 4.2.1.59, 4.2.1.58, 4.2.1.60, 4.2.1.61
   (R)-3-hydroxy-cis-myristol-7-eoyl-[acyl-carrier protein]-c0 => H2O-c0 + trans-3-cis-7-myristoleoyl-[acyl-carrier protein]-c0  (cytosol)
   Genes: NZ_KI912532_1_2838980_2838549

47. fatty-acyl-ACP hydrolase, EC 3.1.2.14
   H2O-c0 + Myristoyl-ACP => H+-c0 + ACP-c0 + Myristic acid  (cytosol)

48. Decanoyl-[acyl-carrier protein]:malonyl-CoA C-acyltransferase(decarboxylating, oxoacyl- and enoyl-reducing and thioester-hydrolysing), EC 2.3.1.85, 2.3.1.86
   H+-c0 + NADPH-c0 + (2E)-Decenoyl-[acp]-c0 => NADP-c0 + Decanoyl-ACP  (cytosol)
   Genes: NZ_KI912532_1_2278586_2280244 or NZ_KI912532_1_2784610_2785392 or NZ_KI912532_1_3248902_3250452 or NZ_KI912532_1_615450_613840

49. 3-oxoacyl-[acyl-carrier-protein] reductase (n-C16:1), EC 1.1.1.100
   H+-c0 + NADPH-c0 + 3-oxo-cis-palm-9-eoyl-[acyl-carrier protein]-c0 <=> NADP-c0 + (R)-3-hydroxy-cis-palm-9-eoyl-[acyl-carrier protein]-c0  (cytosol)
   Genes: NZ_KI912532_1_1567951_1567211 or NZ_KI912532_1_2700445_2701182

50. 3-hydroxyacyl-[acyl-carrier-protein] dehydratase (n-C16:1), EC 4.2.1.59, 4.2.1.58, 4.2.1.60, 4.2.1.61
   (R)-3-hydroxy-cis-palm-9-eoyl-[acyl-carrier protein]-c0 => H2O-c0 + trans-3-cis-9-palmitoleoyl-[acyl-carrier protein]-c0  (cytosol)
   Genes: NZ_KI912532_1_2838980_2838549

51. fatty-acyl-ACP hydrolase, EC 3.1.2.14
   H2O-c0 + Octadecanoyl-ACP => H+-c0 + ACP-c0 + ocdca-c0  (cytosol)

52. Hexanoyl-[acyl-carrier protein]:oxoacyl- and enoyl-reducing and thioester-hydrolysing), EC 2.3.1.85, 2.3.1.86
   H+-c0 + NADPH-c0 + (2E)-Hexenoyl-[acp]-c0 => NADP-c0 + Hexanoyl-ACP  (cytosol)
   Genes: NZ_KI912532_1_2278586_2280244 or NZ_KI912532_1_2784610_2785392 or NZ_KI912532_1_3248902_3250452 or NZ_KI912532_1_615450_613840

53. 3-oxoacyl-[acyl-carrier-protein] reductase (n-C18:0), EC 1.1.1.100
   H+-c0 + NADPH-c0 + 3-Oxooctadecanoyl-[acyl-carrier protein]-c0 <=> NADP-c0 + R-3-Hydroxyoctadecanoyl-acyl-carrierprotein--c0  (cytosol)
   Genes: NZ_KI912532_1_1567951_1567211 or NZ_KI912532_1_2700445_2701182

54. 3-hydroxyacyl-[acyl-carrier-protein] dehydratase (n-C18:0), EC 4.2.1.59, 4.2.1.58, 4.2.1.60, 4.2.1.61
   R-3-Hydroxyoctadecanoyl-acyl-carrierprotein--c0 => H2O-c0 + trans-octadec-2-enoyl-[acyl-carrier protein]  (cytosol)
   Genes: NZ_KI912532_1_2838980_2838549

55. 3-oxoacyl-[acyl-carrier-protein] reductase (n-C18:1), EC 1.1.1.100
   H+-c0 + NADPH-c0 + 3-oxo-cis-vacc-11-enoyl-[acyl-carrier protein]-c0 <=> NADP-c0 + (R)-3-hydroxy-cis-vacc-11-enoyl-[acyl-carrier protein]-c0  (cytosol)
   Genes: NZ_KI912532_1_1567951_1567211 or NZ_KI912532_1_2700445_2701182

56. 3-hydroxyacyl-[acyl-carrier-protein] dehydratase (n-C18:1), EC 4.2.1.59, 4.2.1.58, 4.2.1.60, 4.2.1.61
   (R)-3-hydroxy-cis-vacc-11-enoyl-[acyl-carrier protein]-c0 => H2O-c0 + trans-3-cis-11-vacceoyl-[acyl-carrier protein]-c0  (cytosol)
   Genes: NZ_KI912532_1_2838980_2838549

57. enoyl-[acyl-carrier-protein] reductase (NADH) (n-C18:1), EC 1.3.1.9
   H+-c0 + NADH-c0 + trans-3-cis-11-vacceoyl-[acyl-carrier protein]-c0 <=> NAD-c0 + Octadecenoyl-ACP  (cytosol)
   Genes: NZ_KI912532_1_1936474_1935722 or NZ_KI912532_1_2784610_2785392

58. enoyl-[acyl-carrier-protein] reductase (NADPH) (n-C18:1), EC 1.3.1.10, 1.3.1.104, 1.3.1.39
   H+-c0 + NADPH-c0 + trans-3-cis-11-vacceoyl-[acyl-carrier protein]-c0 <=> NADP-c0 + Octadecenoyl-ACP  (cytosol)
   Genes: NZ_KI912532_1_2784610_2785392

59. enoyl-[acyl-carrier-protein] reductase (NADPH) (n-C12:1), EC 1.3.1.10, 1.3.1.104, 1.3.1.39
   H+-c0 + NADPH-c0 + trans-3-cis-5-dodecenoyl-[acyl-carrier protein]-c0 <=> NADP-c0 + cis-dodec-5-enoyl-[acyl-carrier protein]  (cytosol)
   Genes: NZ_KI912532_1_2784610_2785392

60. enoyl-[acyl-carrier-protein] reductase (NADH) (n-C12:1), EC 1.3.1.9
   H+-c0 + NADH-c0 + trans-3-cis-5-dodecenoyl-[acyl-carrier protein]-c0 <=> NAD-c0 + cis-dodec-5-enoyl-[acyl-carrier protein]  (cytosol)
   Genes: NZ_KI912532_1_1936474_1935722 or NZ_KI912532_1_2784610_2785392

61. enoyl-[acyl-carrier-protein] reductase (NADH) (n-C14:1), EC 1.3.1.9
   H+-c0 + NADH-c0 + trans-3-cis-7-myristoleoyl-[acyl-carrier protein]-c0 <=> NAD-c0 + Tetradecenoyl-ACP  (cytosol)
   Genes: NZ_KI912532_1_1936474_1935722 or NZ_KI912532_1_2784610_2785392

62. enoyl-[acyl-carrier-protein] reductase (NADPH) (n-C14:1), EC 1.3.1.10, 1.3.1.104, 1.3.1.39
   H+-c0 + NADPH-c0 + trans-3-cis-7-myristoleoyl-[acyl-carrier protein]-c0 <=> NADP-c0 + Tetradecenoyl-ACP  (cytosol)
   Genes: NZ_KI912532_1_2784610_2785392

63. trans hexadecenoyl-[acp] reductase (NADPH, B-specific), EC 1.3.1.10, 1.3.1.104, 1.3.1.39
   H+-c0 + NADPH-c0 + (2E)-Hexadecenoyl-[acp]-c0 <=> NADP-c0 + Palmitoyl-ACP  (cytosol)
   Genes: NZ_KI912532_1_2784610_2785392

64. enoyl-[acyl-carrier-protein] reductase (NADPH) (n-C16:1), EC 1.3.1.10, 1.3.1.104, 1.3.1.39
   H+-c0 + NADPH-c0 + trans-3-cis-9-palmitoleoyl-[acyl-carrier protein]-c0 <=> NADP-c0 + Hexadecenoyl-ACP  (cytosol)
   Genes: NZ_KI912532_1_2784610_2785392

65. enoyl-[acyl-carrier-protein] reductase (NADH) (n-C16:1), EC 1.3.1.9
   H+-c0 + NADH-c0 + trans-3-cis-9-palmitoleoyl-[acyl-carrier protein]-c0 <=> NAD-c0 + Hexadecenoyl-ACP  (cytosol)
   Genes: NZ_KI912532_1_1936474_1935722 or NZ_KI912532_1_2784610_2785392

66. Acyl-[acyl-carrier protein]:NADP+ oxidoreductase (A-specific), EC 1.3.1.10, 1.3.1.104, 1.3.1.39
   H+-c0 + NADPH-c0 + trans-2,3-Dehydroacyl-[acyl-carrier protein] => NADP-c0 + Acyl-[acyl-carrier protein]  (cytosol)
   Genes: NZ_KI912532_1_2784610_2785392

67. trans hexadecenoyl-[acp] reductase, EC 1.3.1.9
   H+-c0 + NADH-c0 + (2E)-Hexadecenoyl-[acp]-c0 => NAD-c0 + Palmitoyl-ACP  (cytosol)
   Genes: NZ_KI912532_1_1936474_1935722 or NZ_KI912532_1_2784610_2785392 Closed in the default model.

68. L-Valine:2-oxoglutarate aminotransferase, EC 2.6.1.42
   2-Oxoglutarate-c0 + L-Valine-c0 <=> L-Glutamate-c0 + 3-Methyl-2-oxobutanoate-c0  (cytosol)
   Genes: NZ_KI912532_1_1054905_1054018 or NZ_KI912532_1_3609769_3610662

69. L-Isoleucine:2-oxoglutarate aminotransferase, EC 2.6.1.42
   2-Oxoglutarate-c0 + L-Isoleucine-c0 <=> L-Glutamate-c0 + 3MOP-c0  (cytosol)
   Genes: NZ_KI912532_1_1054905_1054018 or NZ_KI912532_1_3609769_3610662

70. (3R)-3-Hydroxybutanoyl-[acyl-carrier-protein] hydro-lyase, EC 4.2.1.59, 4.2.1.58, 4.2.1.60, 4.2.1.61
   (R)-3-Hydroxybutanoyl-[acyl-carrier protein]-c0 => H2O-c0 + But-2-enoyl-[acyl-carrier protein]-c0  (cytosol)
   Genes: NZ_KI912532_1_2838980_2838549

71. (3R)-3-Hydroxybutanoyl-[acyl-carrier-protein] hydro-lyase, EC 2.3.1.86
   (R)-3-Hydroxyoctanoyl-[acyl-carrier protein]-c0 => H2O-c0 + (2E)-Octenoyl-[acp]-c0  (cytosol)
   Genes: NZ_KI912532_1_2278586_2280244 or NZ_KI912532_1_2838980_2838549 or NZ_KI912532_1_3248902_3250452 or NZ_KI912532_1_615450_613840

Genes: NZ_KI912532_1_1054905_1054018, NZ_KI912532_1_3609769_3610662, NZ_KI912532_1_1383552_1382680, NZ_KI912532_1_1936474_1935722, NZ_KI912532_1_2278586_2280244, NZ_KI912532_1_2784610_2785392, NZ_KI912532_1_3248902_3250452, NZ_KI912532_1_615450_613840, NZ_KI912532_1_2838980_2838549, NZ_KI912532_1_1567951_1567211, NZ_KI912532_1_2700445_2701182, NZ_KI912532_1_2698540_2699496, NZ_KI912532_1_2701574_2702806, NZ_KI912532_1_937636_936392, NZ_KI912532_1_143149_141098, NZ_KI912532_1_2024829_2026937, NZ_KI912532_1_224895_222478, NZ_KI912532_1_2482969_2480840, NZ_KI912532_1_2550256_2552613